One subsystem of Gut microbiome atlas model msp_1054, a genome-scale metabolic model of [Clostridium] sp. CAG:780 (metagenomic species pangenome msp_1054): 9 reactions.
The model file names no subsystems; reactions are grouped by the subsystem or pathway that their identifiers have in BiGG, VMH, KEGG or MetaCyc, so a group may be only a fragment of its pathway.

1. L-Glutamine amidohydrolase, EC 3.5.1.2, 3.5.1.38, 6.3.5.5
   H2O + L-Glutamine => NH3 + L-Glutamate  (cytosol)

2. L-Aspartate:2-oxoglutarate aminotransferase, EC 2.6.1.1
   2-Oxoglutarate + L-Aspartate <=> L-Glutamate + Oxaloacetate  (cytosol)

3. 2-Oxoglutaramate amidohydrolase, EC 3.5.1.3
   H2O + 2-Oxoglutaramate => NH3 + 2-Oxoglutarate  (cytosol)

4. L-Glutamate:NADP+ oxidoreductase (transaminating), EC 1.4.1.13
   NADPH + 2-Oxoglutarate + L-Glutamine + H+ => NADP + 2 L-Glutamate  (cytosol)

5. L-Glutamate:NADP+ oxidoreductase (deaminating), EC 1.4.1.3, 1.4.1.4
   NADPH + NH3 + 2-Oxoglutarate + H+ => H2O + NADP + L-Glutamate  (cytosol)

6. 2-Oxosuccinamate amidohydrolase, EC 3.5.1.3
   H2O + 2-Oxosuccinamate => NH3 + Oxaloacetate  (cytosol)

7. L-aspartate:L-glutamine amido-ligase (AMP-forming), EC 6.3.5.4
   H2O + ATP + L-Aspartate + L-Glutamine => PPi + AMP + L-Glutamate + L-Asparagine  (cytosol)

8. L-Glutamine:D-fructose-6-phosphate aminotransferase (hexose, EC 2.6.1.16
   L-Glutamine + D-fructose-6-phosphate => L-Glutamate + D-Glucosamine phosphate  (cytosol)

9. N-(L-Argininosuccinate) arginie-lyase, EC 4.3.2.1
   L-Argininosuccinate => L-Arginine + Fumarate  (cytosol)

Subsystem: Alanine, aspartate and glutamate metabolism